Others in Escherichia coli KTE134
Subsystem of AGORA2 Escherichia coli KTE134, a genome-scale metabolic model of Escherichia coli KTE134, version 2.01. It holds 6 reactions and 8 genes.

1. Carnityl-CoA dehydratse (CRNCDH), EC 4.2.1.149
   L-Carnitinyl-CoA <=> crotonobetainyl-CoA + H2O  (cytosol)
   Genes: A1YK_RS12210 or WP_000004399.1

2. 2,3-dihydroxybenzoate adenylate synthase (DHBS), EC 2.7.7.58
   2,3-Dihydroxybenzoate + ATP + H+ => (2,3-Dihydroxybenzoyl)adenylate + Diphosphate  (cytosol)
   Genes: A1YK_RS09170

3. Protein arginine iminohydrolase (PARGIH)
   L-Arginyl-Protein + H2O + H+ <=> Ammonium + Protein L-citrulline  (cytosol)
   Genes: A1YK_RS09820

4. NADPH protein-disulfide oxidoreductase (PRODTHLOX)
   NADP+ + Protein dithiol <=> H+ + NADPH + Protein disulfide  (cytosol)
   Genes: A1YK_RS23260

5. triphosphoribosyl-dephospho-CoA synthase (TPRDPCOAS)
   ATP + Dephospho-CoA + H+ <=> Adenine + 2-(5-triphosphoribosyl)-3-dephospho-CoA  (cytosol)
   Genes: WP_001295473.1 or A1YK_RS14505

6. Peptide-methionine thioredoxin-disulfide S-oxidoreductase (TRDOXOX)
   H2O + Peptide-L-methionine + Oxidized thioredoxin <=> Peptide-L-methionine (R)-S-oxide + Reduced thioredoxin  (cytosol)
   Genes: A1YK_RS02130